A KEGG organism pathway
Organism: Salmonella enterica subsp. enterica serovar Typhimurium D23580 (Prokaryotes > Bacteria > Enterobacteria > Salmonella)
Derived from the reference map by orthology, which does not show that the pathway is active here.
Only part of this genome's gene assignments is listed here.

## Genes
  STMMW_34631: peptidyl-prolyl cis-trans isomerase [K03767; EC 5.2.1.8]

This pathway is Viral life cycle - HIV-1 - Salmonella enterica subsp. enterica serovar Typhimurium D23580.
KEGG pathway sev03250
Class: Genetic Information Processing > Information processing in viruses
